peptidoglycan cross-bridge biosynthesis I (S. aureus) in [Clostridium] innocuum
Subsystem of I46 (AGStecher/OMM12-Resource), a genome-scale metabolic model of [Clostridium] innocuum. It holds 3 reactions and 2 genes.

1. glycyl-tRNA:undecaprenyl-diphospho-N-acetylmuramoyl-(N-acetylglucosamine)-L-alanyl-D-isoglutaminyl-L-lysyl-D-alanyl-D-alanine N6-glycyltransferase (rxn14297_c0), EC 2.3.2.16
   H+ + Glycyl-tRNA(Gly) + Undecaprenyl-diphospho-N-acetylmuramoyl-(N-acetylglucosamine)-L-alanyl-D-isoglutaminyl-L-lysyl-D-alanyl-D-alanine <=> tRNA(Gly) + Und-PP-MurNAc-(GlcNAc)-L-Ala-D-isoglutaminyl-L-Lys-(Gly)-D-Ala-D-Ala  (cytosol)
   Genes: QQR25265_1

2. glycyl-tRNA:undecaprenyl-diphospho-N-acetylmuramoyl-(N-acetylglucosamine)-L-alanyl-D-isoglutaminyl-L-lysyl-(glycyl)-D-alanyl-D-alanine glycyltransferase (rxn14147_c0), EC 2.3.2.17
   2 Glycyl-tRNA(Gly) + Und-PP-MurNAc-(GlcNAc)-L-Ala-D-isoglutaminyl-L-Lys-(Gly)-D-Ala-D-Ala <=> 2 H+ + 2 tRNA(Gly) + Und-PP-MurNAc-(GlcNAc)-L-Ala-D-isoglutaminyl-L-Lys-(Gly)3-D-Ala-D-Ala  (cytosol)
   Genes: QQR25264_1

3. glycyl-tRNA:undecaprenyl-diphospho-N-acetylmuramoyl-(N-acetylglucosamine)-L-alanyl-D-isoglutaminyl-L-lysyl-(glycyl)3-D-alanyl-D-alanine glycyltransferase (rxn14198_c0), EC 2.3.2.18
   2 Glycyl-tRNA(Gly) + Und-PP-MurNAc-(GlcNAc)-L-Ala-D-isoglutaminyl-L-Lys-(Gly)3-D-Ala-D-Ala <=> 3 H+ + 2 tRNA(Gly) + Undecaprenyl-diphospho-N-acetylmuramoyl-(N-acetylglucosamine)-L- alanyl-D-isoglutaminyl-L-lysyl-(glycyl)5-D-alanyl-D-alanine  (cytosol)
   Genes: QQR25264_1

Genes: QQR25264_1, QQR25265_1